449673.7 (emmamglass/ProbioticsAndWomensHealth): Riboflavin metabolism
Organism: Bacteroides stercoris ATCC 43183
10 reactions and 11 genes.
The model file names no subsystems; reactions are grouped by the subsystem or pathway that their identifiers have in BiGG, VMH, KEGG or MetaCyc, so a group may be only a fragment of its pathway.
The model names genes by KEGG entries, such as bun:Bun01g_03130. These are probably homologs, not this organism's own genes.

1. 5-Amino-6-(5-Phosphoribitylamino)Uracil:Nadp+ 1'-Oxidoreductase, EC 1.1.1.193
   5-Amino-6--5-phosphoribitylaminouracil + NADP <-> NADPH + H+ + 5-Amino-6--5-phosphoribosylaminouracil  (cytosol)
   Genes: bun:Bun01g_03130

2. 5-amino-6-(5-phosphoribitylamino)uracil phosphatase, EC 3.1.3.-, 3.1.3.104
   H2O + 5-Amino-6--5-phosphoribitylaminouracil -> Phosphate + 4--1-D-Ribitylamino-5-aminouracil  (cytosol)
   Genes: bkw:BkAM31D_06720 or erm:EYR00_04730 or pste:PSTEL_22410 or pru:PRU_0967

3. 5-amino-6-(D-ribitylamino)uracil butanedionetransferase, EC 2.5.1.78
   4--1-D-Ribitylamino-5-aminouracil + 3-4-dihydroxy-2-butanone4-phosphate -> 6-7-Dimethyl-8--1-D-ribityllumazine + 2 H2O + Phosphate + H+  (cytosol)
   Genes: bun:Bun01g_17120

4. 6,7-Dimethyl-8-(1-D-ribityl)lumazine:6,7-dimethyl-8-(1-D-ribityl), EC 2.5.1.9
   H+ + 2 6-7-Dimethyl-8--1-D-ribityllumazine -> Riboflavin + 4--1-D-Ribitylamino-5-aminouracil  (cytosol)
   Genes: bun:Bun01g_30940

5. ATP:riboflavin 5'-phosphotransferase, EC 2.7.1.26
   Riboflavin + ATP <-> FMN + ADP  (cytosol)
   Genes: bun:Bun01g_04840 or sbr:SY1_23010

6. ATP:FMN adenylyltransferase, EC 2.7.7.2
   ATP + FMN -> PPi + FAD  (cytosol)
   Genes: bun:Bun01g_04840 or sbr:SY1_23010

7. Fmn Hydrolase, EC 3.1.3.-, 3.1.3.102, 3.1.3.2
   H2O + FMN -> Phosphate + H+ + Riboflavin  (cytosol)
   Genes: amc:MADE_1008505 or erm:EYR00_04730

8. 3,4-Dihydroxy-2-butanone 4-phosphate synthase, EC 4.1.99.12
   D-Ribulose5-phosphate -> Formate + H+ + 3-4-dihydroxy-2-butanone4-phosphate  (cytosol)
   Genes: bcel:BcellWH2_01947

9. GTP 7,8-8,9-dihydrolase (diphosphate-forming), EC 3.5.4.25
   3 H2O + GTP -> PPi + Formate + 3 H+ + 2,5-Diamino-6-(5'-phosphoribosylamino)-4-pyrimidineone  (cytosol)
   Genes: bcel:BcellWH2_01947

10. 2,5-Diamino-6-hydroxy-4-(5-phosphoribosylamino)-pyrimidine 2-aminohydrolase, EC 3.5.4.26
   2,5-Diamino-6-(5'-phosphoribosylamino)-4-pyrimidineone + H2O + H+ -> 5-Amino-6--5-phosphoribosylaminouracil + NH3  (cytosol)
   Genes: bun:Bun01g_03130

Genes: bun:Bun01g_04840, sbr:SY1_23010, bun:Bun01g_17120, bun:Bun01g_03130, amc:MADE_1008505, erm:EYR00_04730, bkw:BkAM31D_06720, pste:PSTEL_22410, pru:PRU_0967, bcel:BcellWH2_01947, bun:Bun01g_30940